Metabolic pathways - Alloscardovia omnicolens AN1009
KEGG pathway aom01100
Organism: Alloscardovia omnicolens AN1009
Genes are placed on KEGG's reference pathway by orthology. The organism may not use every step.
Only part of this genome's gene assignments is listed here.
Class: Pathway map

Reactions
* Acetaldehyde <=> Acetyl-CoA. Acetaldehyde + CoA + NAD+ <=> Acetyl-CoA + NADH + H+ (R00228, EC 1.2.1.10). Catalysed by acetaldehyde dehydrogenase / alcohol dehydrogenase: adhE (ABXS68_02695).
* 5'-Methylthioadenosine <=> 5-Methylthio-D-ribose. 5'-Methylthioadenosine + H2O <=> Adenine + 5-Methylthio-D-ribose (R01401, EC 3.2.2.9). Catalysed by adenosylhomocysteine nucleosidase: mtnN (ABXS68_02540).
* 2-(Formamido)-N1-(5'-phosphoribosyl)acetamidine <=> Aminoimidazole ribotide. ATP + 2-(Formamido)-N1-(5'-phosphoribosyl)acetamidine <=> ADP + Orthophosphate + Aminoimidazole ribotide (R04208, EC 6.3.3.1). Catalysed by phosphoribosylformylglycinamidine cyclo-ligase: purM (ABXS68_06360).
* Phosphoenolpyruvate <=> Pyruvate. ATP + Pyruvate <=> ADP + Phosphoenolpyruvate (R00200, EC 2.7.1.40). Catalysed by pyruvate kinase: pyk (ABXS68_05295).
* L-Glutamate <=> L-Glutamyl-tRNA(Glu). tRNA(Glu) + L-Glutamate + ATP <=> L-Glutamyl-tRNA(Glu) + Diphosphate + AMP (R05578, EC 6.1.1.17). Catalysed by glutamyl-tRNA synthetase: gltX (ABXS68_01420).
* (2S,4S)-4-Hydroxy-2,3,4,5-tetrahydrodipicolinate <=> 2,3,4,5-Tetrahydrodipicolinate. 2,3,4,5-Tetrahydrodipicolinate + NAD+ + H2O <=> (2S,4S)-4-Hydroxy-2,3,4,5-tetrahydrodipicolinate + NADH + H+ (R04198, EC 1.17.1.8). Catalysed by 4-hydroxy-tetrahydrodipicolinate reductase: dapB (ABXS68_03030).
* (2S,4S)-4-Hydroxy-2,3,4,5-tetrahydrodipicolinate <=> 2,3,4,5-Tetrahydrodipicolinate. 2,3,4,5-Tetrahydrodipicolinate + NADP+ + H2O <=> (2S,4S)-4-Hydroxy-2,3,4,5-tetrahydrodipicolinate + NADPH + H+ (R04199, EC 1.17.1.8). Catalysed by 4-hydroxy-tetrahydrodipicolinate reductase: dapB.
* 2,3,4,5-Tetrahydrodipicolinate <=> N-Succinyl-2-L-amino-6-oxoheptanedioate. Succinyl-CoA + 2,3,4,5-Tetrahydrodipicolinate + H2O <=> CoA + N-Succinyl-2-L-amino-6-oxoheptanedioate (R04365, EC 2.3.1.117). Catalysed by 2,3,4,5-tetrahydropyridine-2,6-dicarboxylate N-succinyltransferase: dapD (ABXS68_06565).
* Orotate + 5-Phospho-alpha-D-ribose 1-diphosphate <=> Orotidine 5'-phosphate. Orotidine 5'-phosphate + Diphosphate <=> Orotate + 5-Phospho-alpha-D-ribose 1-diphosphate (R01870, EC 2.4.2.10). Catalysed by orotate phosphoribosyltransferase: pyrE (ABXS68_04590).
* L-Threonine <=> 2-Oxobutanoate. L-Threonine <=> 2-Oxobutanoate + Ammonia (R00996, EC 4.3.1.19). Catalysed by threonine dehydratase: ilvA (ABXS68_00060).
* S-Adenosyl-L-homocysteine <=> S-Ribosyl-L-homocysteine. S-Adenosyl-L-homocysteine + H2O <=> S-Ribosyl-L-homocysteine + Adenine (R00194, EC 3.2.2.9). Catalysed by adenosylhomocysteine nucleosidase: mtnN.
* dTMP <=> dTDP. ATP + dTMP <=> ADP + dTDP (R02094, EC 2.7.4.9). Catalysed by dTMP kinase: tmk (ABXS68_02010).
* alpha-D-Glucosamine 1-phosphate <=> N-Acetyl-alpha-D-glucosamine 1-phosphate. Acetyl-CoA + alpha-D-Glucosamine 1-phosphate <=> CoA + N-Acetyl-alpha-D-glucosamine 1-phosphate (R05332, EC 2.3.1.157). Catalysed by bifunctional UDP-N-acetylglucosamine pyrophosphorylase / glucosamine-1-phosphate N-acetyltransferase: glmU (ABXS68_05685).
* N-Acetyl-alpha-D-glucosamine 1-phosphate <=> UDP-N-acetyl-alpha-D-glucosamine. UTP + N-Acetyl-alpha-D-glucosamine 1-phosphate <=> Diphosphate + UDP-N-acetyl-alpha-D-glucosamine (R00416, EC 2.7.7.23). Catalysed by bifunctional UDP-N-acetylglucosamine pyrophosphorylase / glucosamine-1-phosphate N-acetyltransferase: glmU.
* L-Serine <=> Pyruvate. L-Serine <=> Pyruvate + Ammonia (R00220, EC 4.3.1.19). Catalysed by threonine dehydratase: ilvA.
* Xanthosine 5'-phosphate <=> GMP. ATP + Xanthosine 5'-phosphate + Ammonia <=> AMP + Diphosphate + GMP (R01230, EC 6.3.5.2). Catalysed by GMP synthase (glutamine-hydrolysing): guaA (ABXS68_05235).
* Xanthosine 5'-phosphate <=> GMP. ATP + Xanthosine 5'-phosphate + L-Glutamine + H2O <=> AMP + Diphosphate + GMP + L-Glutamate (R01231, EC 6.3.5.2). Catalysed by GMP synthase (glutamine-hydrolysing): guaA.
* UDP-alpha-D-galactose <=> UDP-glucose. UDP-glucose <=> UDP-alpha-D-galactose (R00291, EC 5.1.3.2). Catalysed by UDP-glucose 4-epimerase: galE (ABXS68_06870).
* alpha-D-Glucose 6-phosphate <=> D-Glucose 1-phosphate. D-Glucose 1-phosphate <=> alpha-D-Glucose 6-phosphate (R00959, EC 5.4.2.2). Catalysed by phosphoglucomutase: pgm (ABXS68_07415).
* D-Glucose 1-phosphate <=> D-Glucose 6-phosphate (R08639, EC 5.4.2.2). Catalysed by phosphoglucomutase: pgm.
* Phosphoenolpyruvate <=> Pyruvate. Nucleoside triphosphate + Pyruvate <=> NDP + Phosphoenolpyruvate (R02320, EC 2.7.1.40). Catalysed by pyruvate kinase: pyk.
* GDP <=> GTP. GTP + Pyruvate <=> GDP + Phosphoenolpyruvate (R00430, EC 2.7.1.40). Catalysed by pyruvate kinase: pyk.
* Guanine <=> GMP. GMP + Diphosphate <=> Guanine + 5-Phospho-alpha-D-ribose 1-diphosphate (R01229, EC 2.4.2.8). Catalysed by hypoxanthine phosphoribosyltransferase: hpt (ABXS68_06810).
* Xanthine <=> Xanthosine 5'-phosphate. Xanthosine 5'-phosphate + Diphosphate <=> Xanthine + 5-Phospho-alpha-D-ribose 1-diphosphate (R02142, EC 2.4.2.8). Catalysed by hypoxanthine phosphoribosyltransferase: hpt.
* dATP <=> dADP. dATP + Pyruvate <=> dADP + Phosphoenolpyruvate (R01138, EC 2.7.1.40). Catalysed by pyruvate kinase: pyk.
* IMP <=> Hypoxanthine. IMP + Diphosphate <=> Hypoxanthine + 5-Phospho-alpha-D-ribose 1-diphosphate (R01132, EC 2.4.2.8). Catalysed by hypoxanthine phosphoribosyltransferase: hpt.
* dUDP <=> dUMP. ATP + dUMP <=> ADP + dUDP (R02098, EC 2.7.4.9). Catalysed by dTMP kinase: tmk.
* alpha-D-Ribose 1-phosphate <=> D-Ribose 5-phosphate (R01057, EC 5.4.2.2). Catalysed by phosphoglucomutase: pgm.
* dGDP <=> dGTP. dGTP + Pyruvate <=> dGDP + Phosphoenolpyruvate (R01858, EC 2.7.1.40). Catalysed by pyruvate kinase: pyk.
* 3,4-Dihydroxymandelaldehyde <=> 3,4-Dihydroxyphenylethyleneglycol. 3,4-Dihydroxyphenylethyleneglycol + NAD+ <=> 3,4-Dihydroxymandelaldehyde + NADH + H+ (R04880, EC 1.1.1.1). Catalysed by acetaldehyde dehydrogenase / alcohol dehydrogenase: adhE.
* Ethanol <=> Acetaldehyde. Ethanol + NAD+ <=> Acetaldehyde + NADH + H+ (R00754, EC 1.1.1.1). Catalysed by acetaldehyde dehydrogenase / alcohol dehydrogenase: adhE.
* Butanal <=> Butanoyl-CoA. Butanal + CoA + NAD+ <=> Butanoyl-CoA + NADH + H+ (R01172, EC 1.2.1.10). Catalysed by acetaldehyde dehydrogenase / alcohol dehydrogenase: adhE.
* Glutaminyl-tRNA <=> L-Glutamyl-tRNA(Gln). Glutaminyl-tRNA + L-Glutamate + Orthophosphate + ADP <=> L-Glutamyl-tRNA(Gln) + L-Glutamine + ATP + H2O (R03905, EC 6.3.5.7). Catalysed by aspartyl-tRNA(Asn)/glutamyl-tRNA(Gln) amidotransferase subunit B: gatB (ABXS68_02205).
* trans-3-Chloroallyl aldehyde <=> trans-3-Chloro-2-propene-1-ol. trans-3-Chloro-2-propene-1-ol + NAD+ <=> trans-3-Chloroallyl aldehyde + NADH + H+ (R05233, EC 1.1.1.1). Catalysed by acetaldehyde dehydrogenase / alcohol dehydrogenase: adhE.
* cis-3-Chloroallyl aldehyde <=> cis-3-Chloro-2-propene-1-ol. cis-3-Chloro-2-propene-1-ol + NAD+ <=> cis-3-Chloroallyl aldehyde + NADH + H+ (R05234, EC 1.1.1.1). Catalysed by acetaldehyde dehydrogenase / alcohol dehydrogenase: adhE.

Modules complete in this genome
* De novo purine biosynthesis, PRPP + glutamine => IMP (M00048)
* UDP-Galf biosynthesis, UDP-Glc => UDP-Galf (M01004)
